# Ribosome - Bacteroides thetaiotaomicron 7330
KEGG pathway btho03010
Organism: Bacteroides thetaiotaomicron 7330 (Prokaryotes > Bacteria > Bacteroidota > Bacteroides)
Projected from a reference pathway through KEGG orthologs, so not all of it need apply to this organism.
Class: Genetic Information Processing > Translation

[Genes]
Btheta7330_00414: 16S ribosomal RNA [K01977]
Btheta7330_00565: 16S ribosomal RNA [K01977]
Btheta7330_01144: 16S ribosomal RNA [K01977]
Btheta7330_01916: 16S ribosomal RNA [K01977]
Btheta7330_04456: 16S ribosomal RNA [K01977]
Btheta7330_00417: 23S ribosomal RNA [K01980]
Btheta7330_00568: 23S ribosomal RNA [K01980]
Btheta7330_01147: 23S ribosomal RNA [K01980]
Btheta7330_01919: 23S ribosomal RNA [K01980]
Btheta7330_04453: 23S ribosomal RNA [K01980]
Btheta7330_00418: 5S ribosomal RNA [K01985]
Btheta7330_00569: 5S ribosomal RNA [K01985]
Btheta7330_01148: 5S ribosomal RNA [K01985]
Btheta7330_01920: 5S ribosomal RNA [K01985]
Btheta7330_01921: 5S ribosomal RNA [K01985]
Btheta7330_04452: 5S ribosomal RNA [K01985]
rpsA_2 (Btheta7330_03755): 30S ribosomal protein S1 [K02945]
rpsB (Btheta7330_00468): 30S ribosomal protein S2 [K02967]
rpsC (Btheta7330_00365): 30S ribosomal protein S3 [K02982]
rpsD (Btheta7330_00385): 30S ribosomal protein S4 [K02986]
rpsE (Btheta7330_00376): 30S ribosomal protein S5 [K02988]
rpsF (Btheta7330_00878): 30S ribosomal protein S6 [K02990]
rpsG (Btheta7330_00356): 30S ribosomal protein S7 [K02992]
rpsH (Btheta7330_00373): 30S ribosomal protein S8 [K02994]
rpsI (Btheta7330_00467): 30S ribosomal protein S9 [K02996]
rpsJ (Btheta7330_00358): 30S ribosomal protein S10 [K02946]
rpsK (Btheta7330_00384): 30S ribosomal protein S11 [K02948]
rpsL (Btheta7330_00355): 30S ribosomal protein S12 [K02950]
rpsM (Btheta7330_00383): 30S ribosomal protein S13 [K02952]
rpsN (Btheta7330_00372): 30S ribosomal protein S14 [K02954]
rpsO (Btheta7330_00288): 30S ribosomal protein S15 [K02956]
rpsP (Btheta7330_01958): 30S ribosomal protein S16 [K02959]
rpsQ (Btheta7330_00368): 30S ribosomal protein S17 [K02961]
rpsR (Btheta7330_00879): 30S ribosomal protein S18 [K02963]
rpsS (Btheta7330_00363): 30S ribosomal protein S19 [K02965]
rpsT (Btheta7330_04872): 30S ribosomal protein S20 [K02968]
rpsU (Btheta7330_00337): 30S ribosomal protein S21 [K02970]
rplA (Btheta7330_00349): 50S ribosomal protein L1 [K02863]
rplB (Btheta7330_00362): 50S ribosomal protein L2 [K02886]
rplC (Btheta7330_00359): 50S ribosomal protein L3 [K02906]
rplD (Btheta7330_00360): 50S ribosomal protein L4 [K02926]
rplE (Btheta7330_00371): 50S ribosomal protein L5 [K02931]
rplF (Btheta7330_00374): 50S ribosomal protein L6 [K02933]
rplI (Btheta7330_00880): 50S ribosomal protein L9 [K02939]
rplJ (Btheta7330_00350): 50S ribosomal protein L10 [K02864]
rplK (Btheta7330_00348): 50S ribosomal protein L11 [K02867]
rplL (Btheta7330_00351): 50S ribosomal protein L7/L12 [K02935]
rplM (Btheta7330_00466): 50S ribosomal protein L13 [K02871]
rplN (Btheta7330_00369): 50S ribosomal protein L14 [K02874]
rplO (Btheta7330_00378): 50S ribosomal protein L15 [K02876]
rplP (Btheta7330_00366): 50S ribosomal protein L16 [K02878]
rplQ (Btheta7330_00387): 50S ribosomal protein L17 [K02879]
rplR (Btheta7330_00375): 50S ribosomal protein L18 [K02881]
rplS (Btheta7330_04349): 50S ribosomal protein L19 [K02884]
rplT (Btheta7330_02952): 50S ribosomal protein L20 [K02887]
rplU (Btheta7330_03785): 50S ribosomal protein L21 [K02888]
rplV (Btheta7330_00364): 50S ribosomal protein L22 [K02890]
rplW (Btheta7330_00361): 50S ribosomal protein L23 [K02892]
rplX (Btheta7330_00370): 50S ribosomal protein L24 [K02895]
rplY (Btheta7330_03389): 50S ribosomal protein L25 [K02897]
rpmA (Btheta7330_03786): 50S ribosomal protein L27 [K02899]
rpmB (Btheta7330_02553): 50S ribosomal protein L28 [K02902]
rpmC (Btheta7330_00367): 50S ribosomal protein L29 [K02904]
rpmD (Btheta7330_00377): 50S ribosomal protein L30 [K02907]
rpmE2 (Btheta7330_01325): 50S ribosomal protein L31 type B [K02909]
rpmF (Btheta7330_00420): 50S ribosomal protein L32 [K02911]
rpmG2 (Btheta7330_02552): 50S ribosomal protein L33 2 [K02913]
rpmH (Btheta7330_04586): 50S ribosomal protein L34 [K02914]
rpmI (Btheta7330_02953): 50S ribosomal protein L35 [K02916]
rpmJ (Btheta7330_00382): 50S ribosomal protein L36 [K02919]
